Cholesterol metabolism in Helicobacter pylori NQ1707
Subsystem of AGORA2 Helicobacter pylori NQ1707, a genome-scale metabolic model of Helicobacter pylori NQ1707, version 2.01. It holds 3 reactions and 2 genes.
Reactions are grouped by the subsystem they have in other AGORA2 strains.

1. Dimethylallyltranstransferase (DMATT), EC 2.5.1.1
   Dimethylallyl diphosphate + Isopentenyl diphosphate → Geranyl diphosphate + Diphosphate  (cytoplasm)
   Genes: unknown gene and HPNQ1707_RS00035 and unknown genes

2. Geranyltranstransferase (GRTT), EC 2.5.1.10
   Geranyl diphosphate + Isopentenyl diphosphate → Farnesyl diphosphate + Diphosphate  (cytoplasm)
   Genes: (unknown gene and HPNQ1707_RS00035 and unknown genes or HPNQ1707_RS00035

3. Farnesyltranstransferase (Trans, Trans, Cis-Geranylgeranyl Diphosphate-Generating) (FT), EC 2.5.1.-
   Farnesyl diphosphate + Isopentenyl diphosphate → Diphosphate + trans,trans,cis-Geranylgeranyl diphosphate  (cytoplasm)
   Genes: HPNQ1707_RS06930

Genes: HPNQ1707_RS00035, HPNQ1707_RS06930